Phenylalanine metabolism in Enterococcus faecium UAA430
Subsystem of AGORA2 Enterococcus faecium UAA430, a genome-scale metabolic model of Enterococcus faecium UAA430, version 2.01. It holds 11 reactions and 13 genes.

- D-Erythrose 4-phosphate + Water + Phosphoenolpyruvate => 2-Dehydro-3-deoxy-D-arabino-heptonate 7-phosphate + hydrogenphosphate in the cytosol. 3-deoxy-D-arabino-heptulosonate 7-phosphate synthetase (EC 4.1.2.15), encoded by unknown genes and UIW_RS09110. MetaNetX MNXR1486.
- 2-Dehydro-3-deoxy-D-arabino-heptonate 7-phosphate => 3-Dehydroquinate + hydrogenphosphate in the cytosol. 3-dehydroquinate synthase (EC 4.2.3.4), encoded by UIW_RS09115. MetaNetX MNXR1594.
- 3-Dehydroquinate => 3-Dehydroshikimate + Water in the cytosol. 3-dehydroquinate dehydratase, irreversible (EC 4.2.1.10), encoded by UIW_RS08140. MetaNetX MNXR55233.
- 3-Dehydroshikimate + proton + Nicotinamide adenine dinucleotide phosphate - reduced <=> Nicotinamide adenine dinucleotide phosphate + Shikimate in the cytosol. shikimate dehydrogenase (EC 1.1.1.25), encoded by UIW_RS10115. MetaNetX MNXR55917.
- ATP + Shikimate => ADP + proton + Shikimate 5-phosphate in the cytosol. shikimate kinase (EC 2.7.1.71), encoded by 1158638.3.1176_1.peg. MetaNetX MNXR4842.
- Phosphoenolpyruvate + Shikimate 5-phosphate <=> 5-O-(1-Carboxyvinyl)-3-phosphoshikimate + hydrogenphosphate in the cytosol. 3-phosphoshikimate 1-carboxyvinyltransferase (EC 2.5.1.19), encoded by 1158638.3.1175_6.peg. MetaNetX MNXR4464.
- 5-O-(1-Carboxyvinyl)-3-phosphoshikimate => chorismate + hydrogenphosphate in the cytosol. chorismate synthase (EC 4.2.3.5), encoded by 1158638.3.1173_9.peg. MetaNetX MNXR1160.
- chorismate => Prephenate in the cytosol. chorismate mutase (EC 5.4.99.5), encoded by 1158638.3.177_10.peg. MetaNetX MNXR1159.
- L-Arogenate + Oxaloacetate <=> L-aspartate + Prephenate in the cytosol. L-arogenate:2-oxoglutarate aminotransferase (EC 2.6.1.57), encoded by 1158638.3.1881_21.peg or 1158638.3.2028_21.peg or 1158638.3.2235_21.peg or 1158638.3.2315_21.peg. MetaNetX MNXR8691.
- proton + Prephenate => Carbon dioxide + Water + keto-phenylpyruvate in the cytosol. prephenate dehydratase (EC 4.2.1.51), encoded by 1158638.3.1177_13.peg. MetaNetX MNXR4404.
- 2-Oxoglutarate + L-phenylalanine <=> L-glutamate + keto-phenylpyruvate in the cytosol. Phenylalanine Transaminase (EC 2.6.1.1, 2.6.1.42, 2.6.1.5, 2.6.1.57, 2.6.1.58, 2.6.1.9), encoded by 1158638.3.1881_21.peg or 1158638.3.2028_21.peg or 1158638.3.2235_21.peg or 1158638.3.2315_21.peg. Rhea 25155; KEGG R00694; MetaNetX MNXR102631.

Genes: 1158638.3.177_10.peg, 1158638.3.1173_9.peg, UIW_RS09110, UIW_RS09115, UIW_RS08140, 1158638.3.1881_21.peg, 1158638.3.2028_21.peg, 1158638.3.2235_21.peg, 1158638.3.2315_21.peg, 1158638.3.1177_13.peg, 1158638.3.1175_6.peg, UIW_RS10115, 1158638.3.1176_1.peg